Tyrosine metabolism in Carnobacterium maltaromaticum
Subsystem of Carnobacterium_maltaromaticum_S47_bc42_testmultiplegenomes (TheMEMOLab/SalmonMicrobialGenomeAtlas_SMGA), a genome-scale metabolic model of Carnobacterium maltaromaticum. It holds 5 reactions and 11 genes.

reaction | equation | compartment | EC | gene rule | PMID
2,4-dihydroxyhept-2-ene-1,7-dioic acid aldolase | 2,4-Dihydroxyhept-2-enedioate -> Pyruvate + Succinic semialdehyde | cytosol | 4.1.2, 4.1.2.52 | Carnobacterium_maltaromaticum_S47_bc42__testmultiplegenomes.RAST.CDS.2594 | -
prephenate dehydrogenase | NAD+ + Prephenate -> 3-(4-hydroxyphenyl)pyruvate + CO2 + NADH | cytosol | 1.3.1.12 | (Carnobacterium_maltaromaticum_S47_bc42__testmultiplegenomes.RAST.CDS.3572 or Carnobacterium_maltaromaticum_S47_bc42__testmultiplegenomes.RAST.CDS.3056 or Carnobacterium_maltaromaticum_S47_bc42__testmultiplegenomes.RAST.CDS.287) or (Carnobacterium_maltaromaticum_S47_bc42__testmultiplegenomes.RAST.CDS.289 or Carnobacterium_maltaromaticum_S47_bc42__testmultiplegenomes.RAST.CDS.288) | -
Tyrosine Transaminase | 2-Oxoglutarate + L-tyrosine <-> 3-(4-hydroxyphenyl)pyruvate + L-glutamate | cytosol | 2.6.1.1, 2.6.1.5, 2.6.1.57 | Carnobacterium_maltaromaticum_S47_bc42__testmultiplegenomes.RAST.CDS.353 or Carnobacterium_maltaromaticum_S47_bc42__testmultiplegenomes.RAST.CDS.354 or Carnobacterium_maltaromaticum_S47_bc42__testmultiplegenomes.RAST.CDS.1814 or Carnobacterium_maltaromaticum_S47_bc42__testmultiplegenomes.RAST.CDS.2294 | -
PrephenateNADP+ oxidoreductase(decarboxylating) | NADP+ + Prephenate -> 3-(4-hydroxyphenyl)pyruvate + CO2 + NADPH | cytosol | 1.3.1.13 | Carnobacterium_maltaromaticum_S47_bc42__testmultiplegenomes.RAST.CDS.3056 or Carnobacterium_maltaromaticum_S47_bc42__testmultiplegenomes.RAST.CDS.287 or Carnobacterium_maltaromaticum_S47_bc42__testmultiplegenomes.RAST.CDS.3572 | -
S-Formylglutathione Hydralase | S-formylglutathionate(1-) + H2O -> Formate + Reduced glutathione + H+ | cytosol | - | Carnobacterium_maltaromaticum_S47_bc42__testmultiplegenomes.RAST.CDS.439 | -